Ubiquinone and other terpenoid-quinone biosynthesis in Candidatus Nitrososphaera gargensis Ga9.2
Subsystem of AGORA 1.03 Candidatus Nitrososphaera gargensis Ga9.2, a genome-scale metabolic model of Candidatus Nitrososphaera gargensis Ga9.2. It holds 13 reactions and 3 genes.

1. Hydroxybenzoate octaprenyltransferase (HBZOPT), EC 2.5.1.39
   4-hydroxybenzoate + all-trans-Octaprenyl diphosphate -> 3-Octaprenyl-4-hydroxybenzoate + Diphosphate  (cytosol)
   Genes: unknown gene

2. Octaprenyl-hydroxybenzoate decarboxylase (OPHBDC), EC 4.1.1.98
   3-Octaprenyl-4-hydroxybenzoate + H+ -> 2-Octaprenylphenol + CO2  (cytosol)
   Genes: g.238840.CDS.3051

3. 2-Octaprenylphenol hydroxylase (anaerobic) (OPHHX3)
   2-Octaprenylphenol + 2 ATP + 3 H2O + NAD+ -> 2-Octaprenyl-6-hydroxyphenol + 2 ADP + 3 H+ + NADH + 2 phosphate  (cytosol)

4. 2-octaprenyl-6-hydroxyphenol methylase (OHPHM), EC 2.1.1.222
   2-Octaprenyl-6-hydroxyphenol + S-Adenosyl-L-methionine -> 2-Octaprenyl-6-methoxyphenol + S-Adenosyl-L-homocysteine + H+  (cytosol)
   Genes: unknown gene

5. 2-octaprenyl-6-methoxyphenol hydroxylase (anaerobic) (OMPHHX3)
   2-Octaprenyl-6-methoxyphenol + 2 ATP + 3 H2O + NAD+ -> 2-Octaprenyl-6-methoxy-1,4-benzoquinol + 2 ADP + 3 H+ + NADH + 2 phosphate  (cytosol)

6. 2-Octaprenyl-6-methoxy-benzoquinol methylase (OMBZLM), EC 2.1.1.201
   2-Octaprenyl-6-methoxy-1,4-benzoquinol + S-Adenosyl-L-methionine -> 2-Octaprenyl-3-methyl-6-methoxy- 1,4-benzoquinol + S-Adenosyl-L-homocysteine + H+  (cytosol)

7. 2-Octaprenyl-3-methyl-6-methoxy-1,4-benzoquinol hydroxylase (anaerobic) (OMMBLHX3)
   2-Octaprenyl-3-methyl-6-methoxy- 1,4-benzoquinol + 2 ATP + 3 H2O + NAD+ -> 2-Octaprenyl-3-methyl-5-hydroxy-6-methoxy-1,4-benzoquinol + 2 ADP + 3 H+ + NADH + 2 phosphate  (cytosol)

8. 3-Dimethylubiquinonol 3-methyltransferase (DMQMT), EC 2.1.1.64
   2-Octaprenyl-3-methyl-5-hydroxy-6-methoxy-1,4-benzoquinol + S-Adenosyl-L-methionine -> S-Adenosyl-L-homocysteine + H+ + Ubiquinol-8  (cytosol)

9. S-adenosylmethione:2-demthylmenaquinone methyltransferase (menaquinone 7), reversed (AMMQT7rev)
   S-Adenosyl-L-homocysteine + H+ + Menaquinone 7 -> 2-Demethylmenaquinone 7 + S-Adenosyl-L-methionine  (cytosol)
   Genes: unknown gene

10. 1,4-dihydroxy-2-naphthoate polyprenyltransferase (DHNAOT7)
   2-Demethylmenaquinone 7 + CO2 + NADH + Diphosphate -> 1,4-Dihydroxy-2-naphthoate + all-trans-Heptaprenyl diphosphate + NAD+  (cytosol)
   Genes: unknown gene

11. 1,4-dihydroxy-2-naphthoate octaprenyltransferase (DHNAOT4), EC 2.5.1.74
   1,4-Dihydroxy-2-naphthoate + H+ + all-trans-Octaprenyl diphosphate -> 2-Demethylmenaquinol 8 + CO2 + Diphosphate  (cytosol)
   Genes: unknown gene

12. S-adenosylmethione:2-demthylmenaquinone methyltransferase (menaquinone 8) (AMMQT8r)
   2-Demethylmenaquinone 8 + S-Adenosyl-L-methionine <-> S-Adenosyl-L-homocysteine + H+ + Menaquinone 8  (cytosol)
   Genes: unknown gene

13. 2-heptaprenyl-1,4-naphthoquinone methyltransferase (EC 2.1.1.163) (PHYQS)
   S-Adenosyl-L-methionine + Demethylphylloquinone <-> S-Adenosyl-L-homocysteine + H+ + phylloquinone  (cytosol)
   Genes: g.238840.CDS.772 or g.238840.CDS.2521